One subsystem of AGORA 1.03 Rhodococcus rhodochrous ATCC 21198, a genome-scale metabolic model of Rhodococcus rhodochrous ATCC 21198: 12 reactions and 13 genes.

1. acyl-carrier protein synthase, EC 2.7.8.7
   apoprotein + CoA → acyl carrier protein + H+ + adenosine 3,5-bismonophosphate(4-)  (cytosol)
   Genes: g.214743.CDS.2380

2. ATP:Pantothenate 4-Phosphotransferase
   ATP + pantetheine ⇌ ADP + H+ + Pantetheine 4-phosphate  (cytosol)
   Genes: g.214743.CDS.3876 or g.214743.CDS.4809

3. Phosphopantetheine Adenylyltransferase (Ec 2.7.7.3)
   ATP + H+ + Pantetheine 4-phosphate → Dephospho-CoA + Diphosphate  (cytosol)
   Genes: g.214743.CDS.710 or g.214743.CDS.3492

4. Dephospho Coenzyme A Kinase, EC 2.7.1.24
   ATP + Dephospho-CoA → ADP + CoA + H+  (cytosol)
   Genes: g.214743.CDS.1901

5. 2 dehydropantoate formaldehyde lyase 3 methyl 2 oxobutanoate forming
   2-Dehydropantoate ⇌ 3-methyl-2-oxobutanoate + formaldehyde  (cytosol)
   Genes: g.214743.CDS.1355

6. 3-methyl-2-oxobutanoate hydroxymethyltransferase, EC 2.1.2.11
   3-methyl-2-oxobutanoate + H2O + 5,10-Methylenetetrahydrofolate → 2-Dehydropantoate + 5,6,7,8-Tetrahydrofolate  (cytosol)
   Genes: g.214743.CDS.4633 or g.214743.CDS.1355

7. 2 dehydropantoate 2 reductase
   2-Dehydropantoate + H+ + NADPH ⇌ NADP+ + (R)-Pantoate  (cytosol)
   Genes: g.214743.CDS.132

8. pantothenate synthase, EC 6.3.2.1
   beta-alanine + ATP + (R)-Pantoate → AMP + H+ + (R)-Pantothenate + Diphosphate  (cytosol)
   Genes: g.214743.CDS.1284

9. Pantothenate Kinase, EC 2.7.1.33
   ATP + (R)-Pantothenate → D-4-Phosphopantothenate + ADP + H+  (cytosol)
   Genes: g.214743.CDS.1183 or (g.214743.CDS.3876 or g.214743.CDS.4809) or (g.214743.CDS.3876 or g.214743.CDS.4809)

10. Phosphopantothenate-Cysteine Ligase, EC 6.3.2, 6.3.2.5
   D-4-Phosphopantothenate + ATP + L-cysteine → N-((R)-4-Phosphopantothenoyl)-L-cysteine + AMP + H+ + Diphosphate  (cytosol)
   Genes: g.214743.CDS.4150

11. Phosphopantothenoylcysteine Decarboxylase, EC 4.1.1.36
   N-((R)-4-Phosphopantothenoyl)-L-cysteine + H+ → CO2 + Pantetheine 4-phosphate  (cytosol)
   Genes: (g.214743.CDS.4150 and g.214743.CDS.4150) or g.214743.CDS.5891

12. (R)-4-Phosphopantothenate:L-Cysteine Ligase Ec:6.3.2.5
   D-4-Phosphopantothenate + CTP + L-cysteine → N-((R)-4-Phosphopantothenoyl)-L-cysteine + CMP + H+ + Diphosphate  (cytosol)
   Genes: g.214743.CDS.4150

Subsystem: CoA synthesis